One subsystem of L_lactis_310 (DriesClose/Validation-PaRMMoSaHN), a genome-scale metabolic model of an organism or community that the file does not name: 3 reactions and 1 gene.

1. ATP:pyridoxal 5'-phosphotransferase, EC 2.7.1.35
   ATP + Pyridoxal → H+ + ADP + Pyridoxal phosphate  (cytosol)
   Genes: MAHDIM_02825

2. ATP:pyridoxine 5'-phosphotransferase, EC 2.7.1.35
   ATP + Pyridoxol → H+ + ADP + Pyridoxine phosphate  (cytosol)
   Genes: MAHDIM_02825

3. ATP:pyridoxal 5'-phosphotransferase, EC 2.7.1.35
   ATP + PM → H+ + ADP + Pyridoxamine phosphate  (cytosol)
   Genes: MAHDIM_02825

Subsystem: pyridoxal 5'-phosphate salvage I